One subsystem of iML1515_NMN_ED_anaerobic (SystemsBioinformatics/CatProductsAnalysis), a genome-scale metabolic model of Escherichia coli str. K-12 substr. MG1655: 29 reactions and 25 genes.
The model file names no subsystems; reactions are grouped by the subsystem or pathway that their identifiers have in BiGG, VMH, KEGG or MetaCyc, so a group may be only a fragment of its pathway.

1. Dihydroorotase, EC 3.5.2.3
   (S)-Dihydroorotate + H2O <-> N-Carbamoyl-L-aspartate + H+  (cytosol)
   Genes: pyrC [b1062]

2. Orotidine-5'-phosphate decarboxylase, EC 4.1.1.23
   H+ + Orotidine 5'-phosphate -> CO2 + UMP  (cytosol)
   Genes: pyrF [b1281]

3. Dihydroorotic acid (menaquinone-8)
   (S)-Dihydroorotate + Menaquinone 8 -> Menaquinol 8 + Orotate  (cytosol)
   Genes: pyrD [b0945]

4. Orotate phosphoribosyltransferase, EC 2.4.2.10
   Orotidine 5'-phosphate + Diphosphate <-> Orotate + 5-Phospho-alpha-D-ribose 1-diphosphate  (cytosol)
   Genes: pyrE [b3642]

5. Glutamine phosphoribosyldiphosphate amidotransferase, EC 2.4.2.14
   L-Glutamine + H2O + 5-Phospho-alpha-D-ribose 1-diphosphate -> L-Glutamate + Diphosphate + 5-Phospho-beta-D-ribosylamine  (cytosol)
   Genes: purF [b2312]

6. Phosphoribosylglycinamide synthase, EC 6.3.4.13
   ATP + Glycine + 5-Phospho-beta-D-ribosylamine <-> ADP + N1-(5-Phospho-D-ribosyl)glycinamide + H+ + Phosphate  (cytosol)
   Genes: purD [b4005]

7. GAR transformylase-T, EC 2.1.2.-
   ATP + Formate + N1-(5-Phospho-D-ribosyl)glycinamide -> ADP + N2-Formyl-N1-(5-phospho-D-ribosyl)glycinamide + H+ + Phosphate  (cytosol)
   Genes: purT [b1849]

8. Phosphoribosylglycinamide formyltransferase, EC 2.1.2.2
   10-Formyltetrahydrofolate + N1-(5-Phospho-D-ribosyl)glycinamide <-> N2-Formyl-N1-(5-phospho-D-ribosyl)glycinamide + H+ + 5,6,7,8-Tetrahydrofolate  (cytosol)
   Genes: purN [b2500]

9. Phosphoribosylformylglycinamidine synthase, EC 6.3.5.3
   ATP + N2-Formyl-N1-(5-phospho-D-ribosyl)glycinamide + L-Glutamine + H2O -> ADP + 2-(Formamido)-N1-(5-phospho-D-ribosyl)acetamidine + L-Glutamate + H+ + Phosphate  (cytosol)
   Genes: purL [b2557]

10. Phosphoribosylaminoimidazole synthase, EC 6.3.3.1
   ATP + 2-(Formamido)-N1-(5-phospho-D-ribosyl)acetamidine -> ADP + 5-amino-1-(5-phospho-D-ribosyl)imidazole + 2 H+ + Phosphate  (cytosol)
   Genes: purM [b2499]

11. Phosphoribosylaminoimidazole carboxylase, EC 6.3.4.18
   5-amino-1-(5-phospho-D-ribosyl)imidazole + ATP + Bicarbonate -> 5-phosphoribosyl-5-carboxyaminoimidazole + ADP + H+ + Phosphate  (cytosol)
   Genes: purK [b0522]

12. Phosphoribosylaminoimidazole carboxylase (mutase rxn), EC 5.4.99.18
   5-amino-1-(5-phospho-D-ribosyl)imidazole-4-carboxylate <-> 5-phosphoribosyl-5-carboxyaminoimidazole  (cytosol)
   Genes: purE [b0523]

13. Phosphoribosylaminoimidazolecarboxamide formyltransferase, EC 2.1.2.3
   10-Formyltetrahydrofolate + 5-Amino-1-(5-Phospho-D-ribosyl)imidazole-4-carboxamide <-> 5-Formamido-1-(5-phospho-D-ribosyl)imidazole-4-carboxamide + 5,6,7,8-Tetrahydrofolate  (cytosol)
   Genes: purH [b4006]

14. IMP cyclohydrolase, EC 2.1.2.3, 3.5.4.10
   H2O + IMP <-> 5-Formamido-1-(5-phospho-D-ribosyl)imidazole-4-carboxamide  (cytosol)
   Genes: purH [b4006]

15. Dihydoorotic acid dehydrogenase (quinone8)
   (S)-Dihydroorotate + Ubiquinone-8 -> Orotate + Ubiquinol-8  (cytosol)
   Genes: pyrD [b0945]

16. CTP synthase (glutamine), EC 6.3.4.2
   ATP + L-Glutamine + H2O + UTP -> ADP + CTP + L-Glutamate + 2 H+ + Phosphate  (cytosol)
   Genes: pyrG [b2780]

17. Aspartate carbamoyltransferase, EC 2.1.3.2
   L-Aspartate + Carbamoyl phosphate -> N-Carbamoyl-L-aspartate + H+ + Phosphate  (cytosol)
   Genes: (pyrI [b4244] and pyrB [b4245]) or pyrB [b4245]

18. Phosphoribosylaminoimidazolesuccinocarboxamide synthase, EC 6.3.2.6
   5-amino-1-(5-phospho-D-ribosyl)imidazole-4-carboxylate + L-Aspartate + ATP -> (S)-2-[5-Amino-1-(5-phospho-D-ribosyl)imidazole-4-carboxamido]succinate + ADP + H+ + Phosphate  (cytosol)
   Genes: purC [b2476]

19. Adenylosuccinate lyase, EC 4.3.2.2
   (S)-2-[5-Amino-1-(5-phospho-D-ribosyl)imidazole-4-carboxamido]succinate <-> 5-Amino-1-(5-Phospho-D-ribosyl)imidazole-4-carboxamide + Fumarate  (cytosol)
   Genes: purB [b1131]

20. Adenylsuccinate lyase, EC 4.3.2.2
   N6-(1,2-Dicarboxyethyl)-AMP <-> AMP + Fumarate  (cytosol)
   Genes: purB [b1131]

21. Fumarate dependent DHORD, EC 1.3.98.1
   (S)-Dihydroorotate + Fumarate -> Orotate + Succinate  (cytosol)

22. YUMP synthetase
   Alpha-D-Ribose 5-phosphate + Uracil <-> H2O + Pseudouridine 5 phosphate  (cytosol)
   Genes: psuG [b2165]

23. Pseudouridine kinase
   ATP + Pseudouridine -> ADP + H+ + Pseudouridine 5 phosphate  (cytosol)
   Genes: psuK [b2166]

24. Purine Nucleoside Phorphoramidase
   GMP-N-?-(N-?-acetyl lysine methyl ester) 5'-phosphoramidate + H2O -> GMP + N-?-acetyl lysine methyl ester  (cytosol)
   Genes: hinT [b1103]

25. GMP reductase, EC 1.7.1.7
   GMP + 2 H+ + NADPH -> IMP + NADP+ + Ammonium  (cytosol)
   Genes: guaC [b0104]

26. IMP dehydrogenase, EC 1.1.1.205
   H2O + IMP + NAD+ -> H+ + NADH + Xanthosine 5'-phosphate  (cytosol)
   Genes: guaB [b2508]

27. GMP synthase, EC 6.3.5.2
   ATP + L-Glutamine + H2O + Xanthosine 5'-phosphate -> AMP + L-Glutamate + GMP + 2 H+ + Diphosphate  (cytosol)
   Genes: guaA [b2507]

28. GMP synthase, EC 6.3.5.2
   ATP + Ammonium + Xanthosine 5'-phosphate -> AMP + GMP + 2 H+ + Diphosphate  (cytosol)
   Genes: guaA [b2507]

29. Adenylosuccinate synthase, EC 6.3.4.4
   L-Aspartate + GTP + IMP -> N6-(1,2-Dicarboxyethyl)-AMP + GDP + 2 H+ + Phosphate  (cytosol)
   Genes: purA [b4177]

Subsystem: Purine and Pyrimidine Biosynthesis